Inositol phosphate metabolism in Saccharomyces cerevisiae S288C
Subsystem of The Consensus Genome-Scale Metabolic Model of Yeast (hongzhonglu/digital_cell_course), a genome-scale metabolic model of Saccharomyces cerevisiae S288C. It holds 36 reactions and 10 genes.

- 4-diphospho-1D-myo-inositol pentakisphosphate + H2O → H+ + myo-inositol hexakisphosphate + phosphate in the cytoplasm. 4PP-IP5 depyrophosphorylation to IP6 (EC 2.7.4.21, 2.7.4.24, 3.6.1.52, 3.6.1.60), encoded by VIP1 or DDP1. PMID 17412958. model.S(601,56) curated (PR #222) | rxnDirection curated (PR #227)
- 5-diphospho-1D-myo-inositol pentakisphosphate + H2O → H+ + myo-inositol hexakisphosphate + phosphate in the cytoplasm. 5-diphosphoinositol-1,2,3,4,6-pentakisphosphate diphosphohydrolase (EC 3.6.1.52, 3.6.1.60), encoded by DDP1. PMID 10419486. model.S(601,65) curated (PR #222)
- 5-diphospho-1D-myo-inositol pentakisphosphate + 2 H+ + phosphate ⇌ 4,5-bis(diphospho)-1D-myo-inositol tetrakisphosphate + H2O in the cytoplasm. 5PP-IP5 pyrophosphorylation to 4,5-PP2-IP4 (EC 2.7.4.21, 2.7.4.24), encoded by VIP1. PMID 17412958.
- 5-diphospho-1D-myo-inositol pentakisphosphate + 2 H+ + phosphate ⇌ 5,6-bis(diphospho)-1D-myo-inositol tetrakisphosphate + H2O in the cytoplasm. 5PP-IP5 pyrophosphorylation to 5,6-PP2-IP4 (EC 2.7.4.21, 2.7.4.24), encoded by VIP1. PMID 17412958.
- 5,6-bis(diphospho)-1D-myo-inositol tetrakisphosphate + 3 H2O → 3 H+ + myo-inositol 1,3,4,5,6-pentakisphosphate + 3 phosphate in the cytoplasm. diphosphoinositol-1,3,4,6-tetrakisphosphate diphosphohydrolase (EC 3.6.1.52, 3.6.1.60), encoded by DDP1. PMID 10419486. model.S(601,314) curated (PR #222)
- 6-diphospho-1D-myo-inositol pentakisphosphate + H2O → H+ + myo-inositol hexakisphosphate + phosphate in the cytoplasm. 6PP-IP5 depyrophosphorylation to IP6 (EC 2.7.4.21, 2.7.4.24, 3.6.1.52, 3.6.1.60), encoded by VIP1 or DDP1. PMID 17412958. model.S(601,75) curated (PR #222) | rxnDirection curated (PR #227)
- D-glucose 6-phosphate → 1D-myo-inositol 1-phosphate in the cytoplasm. myo-inositol-1-phosphate synthase (EC 5.5.1.4), encoded by INO1.
- 1D-myo-inositol 1-phosphate + H2O → myo-inositol + phosphate in the cytoplasm. myo-inositol 1-phosphatase (EC 3.1.3.25), encoded by INM2 or INM1. PMID 10844654.
- CDP-diacylglycerol (1-16:0, 2-16:1) + myo-inositol → 2 H+ + CMP + 1-phosphatidyl-1D-myo-inositol (1-16:0, 2-16:1) in the endoplasmic reticulum membrane. PI synthase (1-16:0, 2-16:1), ER membrane (EC 2.7.8.11), encoded by PIS1. PMID 22345606. model.S(1281,1146) curated (PR #222)
- CDP-diacylglycerol (1-16:1, 2-16:1) + myo-inositol → 2 H+ + CMP + 1-phosphatidyl-1D-myo-inositol (1-16:1, 2-16:1) in the endoplasmic reticulum membrane. PI synthase (1-16:1, 2-16:1), ER membrane (EC 2.7.8.11), encoded by PIS1. PMID 22345606. model.S(1281,1147) curated (PR #222)
- CDP-diacylglycerol (1-18:0, 2-18:1) + myo-inositol → 2 H+ + CMP + 1-phosphatidyl-1D-myo-inositol (1-18:0, 2-18:1) in the endoplasmic reticulum membrane. PI synthase (1-18:0, 2-18:1), ER membrane (EC 2.7.8.11), encoded by PIS1. PMID 22345606. model.S(1281,1152) curated (PR #222)
- H+ + ATP + 1-phosphatidyl-1D-myo-inositol (1-16:0, 2-16:1) → ADP + 1-phosphatidyl-1D-myo-inositol 4-phosphate (1-16:0, 2-16:1) in the cell envelope. phosphatidylinositol 4-kinase (1-16:0, 2-16:1), cell envelope (EC 2.7.1.67), encoded by LSB6 or STT4. PMID 22345606. model.S(600,1504) curated (PR #222)
- H+ + ATP + 1-phosphatidyl-1D-myo-inositol 4-phosphate (1-16:0, 2-16:1) → ADP + 1-phosphatidyl-1D-myo-inositol 4,5-bisphosphate (1-16:0, 2-16:1) in the cell envelope. PI 4-P 5-kinase (1-16:0, 2-16:1), cell envelope (EC 2.7.1.68), encoded by MSS4. PMID 22345606. model.S(600,1552) curated (PR #222)
- H+ + ATP + 1-phosphatidyl-1D-myo-inositol (1-16:1, 2-16:1) → ADP + 1-phosphatidyl-1D-myo-inositol 4-phosphate (1-16:1, 2-16:1) in the cell envelope. phosphatidylinositol 4-kinase (1-16:1, 2-16:1), cell envelope (EC 2.7.1.67), encoded by LSB6 or STT4. PMID 22345606. model.S(600,1505) curated (PR #222)
- H+ + ATP + 1-phosphatidyl-1D-myo-inositol 4-phosphate (1-16:1, 2-16:1) → ADP + 1-phosphatidyl-1D-myo-inositol 4,5-bisphosphate (1-16:1, 2-16:1) in the cell envelope. PI 4-P 5-kinase (1-16:1, 2-16:1), cell envelope (EC 2.7.1.68), encoded by MSS4. PMID 22345606. model.S(600,1553) curated (PR #222)
- H+ + ATP + 1-phosphatidyl-1D-myo-inositol (1-18:0, 2-16:1) → ADP + 1-phosphatidyl-1D-myo-inositol 4-phosphate (1-18:0, 2-16:1) in the cell envelope. phosphatidylinositol 4-kinase (1-18:0, 2-16:1), cell envelope (EC 2.7.1.67), encoded by LSB6 or STT4. PMID 22345606. model.S(600,1506) curated (PR #222)
- H+ + ATP + 1-phosphatidyl-1D-myo-inositol 4-phosphate (1-18:0, 2-16:1) → ADP + 1-phosphatidyl-1D-myo-inositol 4,5-bisphosphate (1-18:0, 2-16:1) in the cell envelope. PI 4-P 5-kinase (1-18:0, 2-16:1), cell envelope (EC 2.7.1.68), encoded by MSS4. PMID 22345606. model.S(600,1554) curated (PR #222)
- H+ + ATP + 1-phosphatidyl-1D-myo-inositol (1-18:1, 2-16:1) → ADP + 1-phosphatidyl-1D-myo-inositol 4-phosphate (1-18:1, 2-16:1) in the cell envelope. phosphatidylinositol 4-kinase (1-18:1, 2-16:1), cell envelope (EC 2.7.1.67), encoded by LSB6 or STT4. PMID 22345606. model.S(600,1507) curated (PR #222)
- H+ + ATP + 1-phosphatidyl-1D-myo-inositol 4-phosphate (1-18:1, 2-16:1) → ADP + 1-phosphatidyl-1D-myo-inositol 4,5-bisphosphate (1-18:1, 2-16:1) in the cell envelope. PI 4-P 5-kinase (1-18:1, 2-16:1), cell envelope (EC 2.7.1.68), encoded by MSS4. PMID 22345606. model.S(600,1555) curated (PR #222)
- H+ + ATP + 1-phosphatidyl-1D-myo-inositol (1-16:0, 2-18:1) → ADP + 1-phosphatidyl-1D-myo-inositol 4-phosphate (1-16:0, 2-18:1) in the cell envelope. phosphatidylinositol 4-kinase (1-16:0, 2-18:1), cell envelope (EC 2.7.1.67), encoded by LSB6 or STT4. PMID 22345606. model.S(600,1508) curated (PR #222)
- H+ + ATP + 1-phosphatidyl-1D-myo-inositol 4-phosphate (1-16:0, 2-18:1) → ADP + 1-phosphatidyl-1D-myo-inositol 4,5-bisphosphate (1-16:0, 2-18:1) in the cell envelope. PI 4-P 5-kinase (1-16:0, 2-18:1), cell envelope (EC 2.7.1.68), encoded by MSS4. PMID 22345606. model.S(600,1556) curated (PR #222)
- H+ + ATP + 1-phosphatidyl-1D-myo-inositol (1-16:1, 2-18:1) → ADP + 1-phosphatidyl-1D-myo-inositol 4-phosphate (1-16:1, 2-18:1) in the cell envelope. phosphatidylinositol 4-kinase (1-16:1, 2-18:1), cell envelope (EC 2.7.1.67), encoded by LSB6 or STT4. PMID 22345606. model.S(600,1509) curated (PR #222)
- H+ + ATP + 1-phosphatidyl-1D-myo-inositol 4-phosphate (1-16:1, 2-18:1) → ADP + 1-phosphatidyl-1D-myo-inositol 4,5-bisphosphate (1-16:1, 2-18:1) in the cell envelope. PI 4-P 5-kinase (1-16:1, 2-18:1), cell envelope (EC 2.7.1.68), encoded by MSS4. PMID 22345606. model.S(600,1557) curated (PR #222)
- H+ + ATP + 1-phosphatidyl-1D-myo-inositol (1-18:0, 2-18:1) → ADP + 1-phosphatidyl-1D-myo-inositol 4-phosphate (1-18:0, 2-18:1) in the cell envelope. phosphatidylinositol 4-kinase (1-18:0, 2-18:1), cell envelope (EC 2.7.1.67), encoded by LSB6 or STT4. PMID 22345606. model.S(600,1510) curated (PR #222)
- H+ + ATP + 1-phosphatidyl-1D-myo-inositol 4-phosphate (1-18:0, 2-18:1) → ADP + 1-phosphatidyl-1D-myo-inositol 4,5-bisphosphate (1-18:0, 2-18:1) in the cell envelope. PI 4-P 5-kinase (1-18:0, 2-18:1), cell envelope (EC 2.7.1.68), encoded by MSS4. PMID 22345606. model.S(600,1558) curated (PR #222)
- H+ + ATP + 1-phosphatidyl-1D-myo-inositol (1-18:1, 2-18:1) → ADP + 1-phosphatidyl-1D-myo-inositol 4-phosphate (1-18:1, 2-18:1) in the cell envelope. phosphatidylinositol 4-kinase (1-18:1, 2-18:1), cell envelope (EC 2.7.1.67), encoded by LSB6 or STT4. PMID 22345606. model.S(600,1511) curated (PR #222)
- H+ + ATP + 1-phosphatidyl-1D-myo-inositol 4-phosphate (1-18:1, 2-18:1) → ADP + 1-phosphatidyl-1D-myo-inositol 4,5-bisphosphate (1-18:1, 2-18:1) in the cell envelope. PI 4-P 5-kinase (1-18:1, 2-18:1), cell envelope (EC 2.7.1.68), encoded by MSS4. PMID 22345606. model.S(600,1559) curated (PR #222)
- ATP + H+ + 1-phosphatidyl-1D-myo-inositol 4-phosphate (1-16:0, 2-16:1) → ADP + 1-phosphatidyl-1D-myo-inositol 4,5-bisphosphate (1-16:0, 2-16:1) in the nucleus. PI 4-P 5-kinase (1-16:0, 2-16:1), nucleus (EC 2.7.1.68), encoded by MSS4. PMID 22345606. model.S(607,1544) curated (PR #222)
- ATP + H+ + 1-phosphatidyl-1D-myo-inositol 4-phosphate (1-16:1, 2-16:1) → ADP + 1-phosphatidyl-1D-myo-inositol 4,5-bisphosphate (1-16:1, 2-16:1) in the nucleus. PI 4-P 5-kinase (1-16:1, 2-16:1), nucleus (EC 2.7.1.68), encoded by MSS4. PMID 22345606. model.S(607,1545) curated (PR #222)
- ATP + H+ + 1-phosphatidyl-1D-myo-inositol 4-phosphate (1-18:0, 2-16:1) → ADP + 1-phosphatidyl-1D-myo-inositol 4,5-bisphosphate (1-18:0, 2-16:1) in the nucleus. PI 4-P 5-kinase (1-18:0, 2-16:1), nucleus (EC 2.7.1.68), encoded by MSS4. PMID 22345606. model.S(607,1546) curated (PR #222)
- ATP + H+ + 1-phosphatidyl-1D-myo-inositol 4-phosphate (1-18:1, 2-16:1) → ADP + 1-phosphatidyl-1D-myo-inositol 4,5-bisphosphate (1-18:1, 2-16:1) in the nucleus. PI 4-P 5-kinase (1-18:1, 2-16:1), nucleus (EC 2.7.1.68), encoded by MSS4. PMID 22345606. model.S(607,1547) curated (PR #222)
- ATP + H+ + 1-phosphatidyl-1D-myo-inositol 4-phosphate (1-16:0, 2-18:1) → ADP + 1-phosphatidyl-1D-myo-inositol 4,5-bisphosphate (1-16:0, 2-18:1) in the nucleus. PI 4-P 5-kinase (1-16:0, 2-18:1), nucleus (EC 2.7.1.68), encoded by MSS4. PMID 22345606. model.S(607,1548) curated (PR #222)
- ATP + H+ + 1-phosphatidyl-1D-myo-inositol 4-phosphate (1-16:1, 2-18:1) → ADP + 1-phosphatidyl-1D-myo-inositol 4,5-bisphosphate (1-16:1, 2-18:1) in the nucleus. PI 4-P 5-kinase (1-16:1, 2-18:1), nucleus (EC 2.7.1.68), encoded by MSS4. PMID 22345606. model.S(607,1549) curated (PR #222)
- ATP + H+ + 1-phosphatidyl-1D-myo-inositol 4-phosphate (1-18:0, 2-18:1) → ADP + 1-phosphatidyl-1D-myo-inositol 4,5-bisphosphate (1-18:0, 2-18:1) in the nucleus. PI 4-P 5-kinase (1-18:0, 2-18:1), nucleus (EC 2.7.1.68), encoded by MSS4. PMID 22345606. model.S(607,1550) curated (PR #222)
- ATP + H+ + 1-phosphatidyl-1D-myo-inositol 4-phosphate (1-18:1, 2-18:1) → ADP + 1-phosphatidyl-1D-myo-inositol 4,5-bisphosphate (1-18:1, 2-18:1) in the nucleus. PI 4-P 5-kinase (1-18:1, 2-18:1), nucleus (EC 2.7.1.68), encoded by MSS4. PMID 22345606. model.S(607,1551) curated (PR #222)
- H2O + 1-phosphatidyl-1D-myo-inositol 4-phosphate (1-16:1, 2-16:1) → 2 H+ + phosphate + 1-phosphatidyl-1D-myo-inositol (1-16:1, 2-16:1) in the endoplasmic reticulum membrane. PI 4-P phosphatase (1-16:1, 2-16:1), ER membrane (EC 3.1.3.-), encoded by SAC1. PMID 22345606. model.S(1281,1835) curated (PR #222)